Arabinogalactan biosynthesis - Mycobacterium - Mycobacterium tuberculosis CTRI-2
KEGG pathway mto00572
Organism: Mycobacterium tuberculosis CTRI-2 (Prokaryotes > Bacteria > Actinomycetota > Mycobacterium)
The steps and any description are KEGG's general ones. This genome's genes are matched to them by orthology.
Class: Metabolism > Glycan biosynthesis and metabolism

Galactofuranan biosynthesis, decaprenyl phosphate + UDP-GlcNAc (+ dTDP-Rha/UDP-Galf) => GL-5 (module M00888, complete in this genome)
1) Decaprenol phosphate + UDP-N-acetyl-D-glucosamine => GlcNAc-pyrophosphoryldecaprenol. UDP-N-acetyl-D-glucosamine + Decaprenol phosphate <=> UMP + GlcNAc-pyrophosphoryldecaprenol (R12075, EC 2.7.8.35). Catalysed by UDP-GlcNAc:undecaprenyl-phosphate/decaprenyl-phosphate GlcNAc-1-phosphate transferase: rfe (MTCTRI2_1335).
2) GlcNAc-pyrophosphoryldecaprenol + dTDP-L-rhamnose => Rhamnosyl-N-acetyl-glucosaminyl-decaprenyl diphosphate. dTDP-L-rhamnose + GlcNAc-pyrophosphoryldecaprenol <=> dTDP + Rhamnosyl-N-acetyl-glucosaminyl-decaprenyl diphosphate (R12077, EC 2.4.1.289). Catalysed by N-acetylglucosaminyl-diphospho-decaprenol L-rhamnosyltransferase: wbbL1 (MTCTRI2_3332).
3) Rhamnosyl-N-acetyl-glucosaminyl-decaprenyl diphosphate + UDP-alpha-D-galactofuranose => Glycolipid 3. UDP-alpha-D-galactofuranose + Rhamnosyl-N-acetyl-glucosaminyl-decaprenyl diphosphate <=> UDP + Glycolipid 3 (R12078, EC 2.4.1.287). Catalysed by rhamnopyranosyl-N-acetylglucosaminyl-diphospho-decaprenol beta-1,3/1,4-galactofuranosyltransferase: MTCTRI2_3861.
4) Glycolipid 3 => Glycolipid 4. UDP-alpha-D-galactofuranose + Glycolipid 3 <=> UDP + Glycolipid 4 (R12079, EC 2.4.1.287). Catalysed by rhamnopyranosyl-N-acetylglucosaminyl-diphospho-decaprenol beta-1,3/1,4-galactofuranosyltransferase: MTCTRI2_3861.
5) Glycolipid 4 => Glycolipid 5. UDP-alpha-D-galactofuranose + Glycolipid 4 <=> UDP + Glycolipid 5 (R12080, EC 2.4.1.288). Catalysed by galactofuranosylgalactofuranosylrhamnosyl-N-acetylglucosaminyl-diphospho-decaprenol beta-1,5/1,6-galactofuranosyltransferase: glfT (MTCTRI2_3887).

Further reactions
- AGP + Trehalose monomycolate => mAGP. Trehalose monomycolate + AGP <=> alpha,alpha-Trehalose + mAGP (R13278, EC 2.3.1.-). Catalysed by diacylglycerol O-acyltransferase / trehalose O-mycolyltransferase / mycolyltransferase Ag85: fbpC (MTCTRI2_0132), fbpA (MTCTRI2_3883), fbpB (MTCTRI2_1918).

Other genes on the map
- MTCTRI2_3871: transmembrane protein [K13686; EC 2.4.2.46]
- MTCTRI2_3884: transmembrane protein [K13687; EC 2.4.2.-]
- MTCTRI2_2725: integral membrane protein [K16647; EC 2.4.2.47]
- embA (MTCTRI2_3873): integral membrane indolylacetylinositol arabinosyltransferase EMBA (arabinosylindolylacetylinositol synthase) [K11385; EC 2.4.2.-]
- embB (MTCTRI2_3874): integral membrane indolylacetylinositol arabinosyltransferase EMBB (arabinosylindolylacetylinositol synthase) [K11386; EC 2.4.2.-]
- MTCTRI2_0240: transmembrane protein [K16648; EC 2.4.2.-]
- MTCTRI2_3858: transmembrane protein alanine and leucine rich [K22902]

Modules complete in this genome
- Galactofuranan biosynthesis, decaprenyl phosphate + UDP-GlcNAc (+ dTDP-Rha/UDP-Galf) => GL-5 (M00888)
